A KEGG organism pathway
Organism: Lysobacter arenosi (Prokaryotes > Bacteria > other Gammaproteobacteria > Lysobacter)
Derived from the reference map by orthology, which does not show that the pathway is active here.
Only part of this genome's gene assignments is listed here.

## Reaction sequence 1
1. Sulfate => Adenylyl sulfate. ATP + Sulfate <=> Diphosphate + Adenylyl sulfate (R00529, EC 2.7.7.4). Catalysed by bifunctional enzyme CysN/CysC: cysN (HIV01_000345); sulfate adenylyltransferase subunit 2: cysD (HIV01_000340).
2. Adenylyl sulfate => 3'-Phosphoadenylyl sulfate. ATP + Adenylyl sulfate <=> ADP + 3'-Phosphoadenylyl sulfate (R00509, EC 2.7.1.25). Catalysed by bifunctional enzyme CysN/CysC: cysN.
3. 3'-Phosphoadenylyl sulfate => Sulfite. Thioredoxin + 3'-Phosphoadenylyl sulfate <=> Thioredoxin disulfide + Sulfite + Adenosine 3',5'-bisphosphate (R02021, EC 1.8.4.8). Catalysed by phosphoadenosine phosphosulfate reductase: HIV01_000325.
4. Sulfite => Hydrogen sulfide. Hydrogen sulfide + 3 NADP+ + 3 H2O <=> Sulfite + 3 NADPH + 3 H+ (R00858, EC 1.8.1.2). Catalysed by sulfite reductase (NADPH) flavoprotein alpha-component: HIV01_000335, HIV01_000370; sulfite reductase (NADPH) hemoprotein beta-component: cysI (HIV01_000330).

## Further reactions
  Hydrogen sulfide => L-Cysteine. O-Acetyl-L-serine + Hydrogen sulfide <=> L-Cysteine + Acetate (R00897, EC 2.5.1.47). Catalysed by cysteine synthase: cysK (HIV01_000310), cysK (HIV01_017430).

Name of this pathway: Sulfur cycle - Lysobacter arenosi
KEGG pathway lare01320
Class: Pathway map

Sulfur is one of the six most common chemical elements CHNOPS that constitute living organisms. This map shows a biogeochemical cycle of sulfur compounds and how different microorganisms are responsible for chemical transformations under different environments including atmospheric, hydrospheric and lithospheric environments. Details of chemical reactions and responsible enzymes are shown in map00920 for Sulfur metabolism. Here chemical transformations are represented by KEGG modules, including sulfur reduction from elemental sulfur to hydrogen sulfide by sulfur-reducing bacteria and archaea, sulfide oxidation from hydrogen sulfide to elemental sulfur by sulfur-oxidizing phototrophs, sulfur oxidataion from thiosulfate to sulfate by sulfur-oxidizing chemotrophs, dissimilatory sulfate reduction by sulfate-reducing bacteria and archaea, and assimilatory sulfate reduction by both prokaryotes and eukaryotes excluding animals.

## Modules complete in this genome
  Assimilatory sulfate reduction, sulfate => H2S (M00176)
